Metabolic pathways - Tenericutes bacterium MO-XQ (part 1 of 4)
KEGG pathway tbm01100
Organism: Tenericutes bacterium MO-XQ (Prokaryotes > Bacteria > Mycoplasmatota > unclassified Tenericutes)
Projected from a reference pathway through KEGG orthologs, so not all of it need apply to this organism.
Class: Pathway map

## Fatty acid biosynthesis, elongation (module M00083, complete in this genome)
Step 1: Acetyl-[acyl-carrier protein] + Malonyl-[acyl-carrier protein] <=> Acetoacetyl-[acp]. Acetyl-[acyl-carrier protein] + Malonyl-[acyl-carrier protein] <=> Acetoacetyl-[acp] + CO2 + Acyl-carrier protein (R04355, EC 2.3.1.179). Catalysed by 3-oxoacyl-[acyl-carrier-protein] synthase II: BK010_03810.
Step 2: Acetoacetyl-[acp] <=> (3R)-3-Hydroxybutanoyl-[acyl-carrier protein]. (3R)-3-Hydroxybutanoyl-[acyl-carrier protein] + NADP+ <=> Acetoacetyl-[acp] + NADPH + H+ (R04533, EC 1.1.1.100). Catalysed by 3-oxoacyl-[acyl-carrier protein] reductase: BK010_03805, BK010_05280.
Step 3: (3R)-3-Hydroxybutanoyl-[acyl-carrier protein] <=> But-2-enoyl-[acyl-carrier protein]. (3R)-3-Hydroxybutanoyl-[acyl-carrier protein] <=> But-2-enoyl-[acyl-carrier protein] + H2O (R04428, EC 4.2.1.59). Catalysed by 3-hydroxyacyl-[acyl-carrier-protein] dehydratase: BK010_03815.
Step 4: But-2-enoyl-[acyl-carrier protein] <=> Butyryl-[acp]. Butyryl-[acp] + NAD+ <=> But-2-enoyl-[acyl-carrier protein] + NADH + H+ (R04429, EC 1.3.1.9). Catalysed by enoyl-[acyl-carrier protein] reductase / trans-2-enoyl-CoA reductase (NAD+): BK010_04285; enoyl-[acyl-carrier protein] reductase II: BK010_03795.
Step 5: Butyryl-[acp] + Malonyl-[acyl-carrier protein] <=> 3-Oxohexanoyl-[acp]. Butyryl-[acp] + Malonyl-[acyl-carrier protein] <=> 3-Oxohexanoyl-[acp] + CO2 + Acyl-carrier protein (R04952, EC 2.3.1.179). Catalysed by 3-oxoacyl-[acyl-carrier-protein] synthase II: BK010_03810.
Step 6: 3-Oxohexanoyl-[acp] <=> (3R)-3-Hydroxyhexanoyl-[acyl-carrier protein]. (3R)-3-Hydroxyhexanoyl-[acyl-carrier protein] + NADP+ <=> 3-Oxohexanoyl-[acp] + NADPH + H+ (R04953, EC 1.1.1.100). Catalysed by 3-oxoacyl-[acyl-carrier protein] reductase: BK010_03805, BK010_05280.
Step 7: (3R)-3-Hydroxyhexanoyl-[acyl-carrier protein] <=> trans-Hex-2-enoyl-[acp]. (3R)-3-Hydroxyhexanoyl-[acyl-carrier protein] <=> trans-Hex-2-enoyl-[acp] + H2O (R04954, EC 4.2.1.59). Catalysed by 3-hydroxyacyl-[acyl-carrier-protein] dehydratase: BK010_03815.
Step 8: trans-Hex-2-enoyl-[acp] <=> Hexanoyl-[acp]. Hexanoyl-[acp] + NAD+ <=> trans-Hex-2-enoyl-[acp] + NADH + H+ (R04955, EC 1.3.1.9). Catalysed by enoyl-[acyl-carrier protein] reductase / trans-2-enoyl-CoA reductase (NAD+): BK010_04285; enoyl-[acyl-carrier protein] reductase II: BK010_03795.
Step 9: Hexanoyl-[acp] + Malonyl-[acyl-carrier protein] <=> 3-Oxooctanoyl-[acp]. Hexanoyl-[acp] + Malonyl-[acyl-carrier protein] <=> 3-Oxooctanoyl-[acp] + CO2 + Acyl-carrier protein (R04957, EC 2.3.1.179). Catalysed by 3-oxoacyl-[acyl-carrier-protein] synthase II: BK010_03810.
Step 10: 3-Oxooctanoyl-[acp] <=> (3R)-3-Hydroxyoctanoyl-[acyl-carrier protein]. (3R)-3-Hydroxyoctanoyl-[acyl-carrier protein] + NADP+ <=> 3-Oxooctanoyl-[acp] + NADPH + H+ (R04536, EC 1.1.1.100). Catalysed by 3-oxoacyl-[acyl-carrier protein] reductase: BK010_03805, BK010_05280.
Step 11: (3R)-3-Hydroxyoctanoyl-[acyl-carrier protein] <=> trans-Oct-2-enoyl-[acp]. (3R)-3-Hydroxyoctanoyl-[acyl-carrier protein] <=> trans-Oct-2-enoyl-[acp] + H2O (R04537, EC 4.2.1.59). Catalysed by 3-hydroxyacyl-[acyl-carrier-protein] dehydratase: BK010_03815.
Step 12: trans-Oct-2-enoyl-[acp] <=> Octanoyl-[acp]. Octanoyl-[acp] + NAD+ <=> trans-Oct-2-enoyl-[acp] + NADH + H+ (R04958, EC 1.3.1.9). Catalysed by enoyl-[acyl-carrier protein] reductase / trans-2-enoyl-CoA reductase (NAD+): BK010_04285; enoyl-[acyl-carrier protein] reductase II: BK010_03795.
Step 13: Octanoyl-[acp] + Malonyl-[acyl-carrier protein] <=> 3-Oxodecanoyl-[acp]. Octanoyl-[acp] + Malonyl-[acyl-carrier protein] <=> 3-Oxodecanoyl-[acp] + CO2 + Acyl-carrier protein (R04960, EC 2.3.1.179). Catalysed by 3-oxoacyl-[acyl-carrier-protein] synthase II: BK010_03810.
Step 14: 3-Oxodecanoyl-[acp] <=> (3R)-3-Hydroxydecanoyl-[acyl-carrier protein]. (3R)-3-Hydroxydecanoyl-[acyl-carrier protein] + NADP+ <=> 3-Oxodecanoyl-[acp] + NADPH (R04534, EC 1.1.1.100). Catalysed by 3-oxoacyl-[acyl-carrier protein] reductase: BK010_03805, BK010_05280.
Step 15: (3R)-3-Hydroxydecanoyl-[acyl-carrier protein] <=> trans-Dec-2-enoyl-[acp]. (3R)-3-Hydroxydecanoyl-[acyl-carrier protein] <=> trans-Dec-2-enoyl-[acp] + H2O (R04535, EC 4.2.1.59). Catalysed by 3-hydroxyacyl-[acyl-carrier-protein] dehydratase: BK010_03815.
Step 16: trans-Dec-2-enoyl-[acp] <=> Decanoyl-[acp]. Decanoyl-[acp] + NAD+ <=> trans-Dec-2-enoyl-[acp] + NADH + H+ (R04961, EC 1.3.1.9). Catalysed by enoyl-[acyl-carrier protein] reductase / trans-2-enoyl-CoA reductase (NAD+): BK010_04285; enoyl-[acyl-carrier protein] reductase II: BK010_03795.
Step 17: Decanoyl-[acp] + Malonyl-[acyl-carrier protein] <=> 3-Oxododecanoyl-[acp]. Decanoyl-[acp] + Malonyl-[acyl-carrier protein] <=> 3-Oxododecanoyl-[acp] + CO2 + Acyl-carrier protein (R04963, EC 2.3.1.179). Catalysed by 3-oxoacyl-[acyl-carrier-protein] synthase II: BK010_03810.
Step 18: 3-Oxododecanoyl-[acp] <=> (3R)-3-Hydroxydodecanoyl-[acyl-carrier protein]. (3R)-3-Hydroxydodecanoyl-[acyl-carrier protein] + NADP+ <=> 3-Oxododecanoyl-[acp] + NADPH + H+ (R04964, EC 1.1.1.100). Catalysed by 3-oxoacyl-[acyl-carrier protein] reductase: BK010_03805, BK010_05280.
Step 19: (3R)-3-Hydroxydodecanoyl-[acyl-carrier protein] <=> trans-Dodec-2-enoyl-[acp]. (3R)-3-Hydroxydodecanoyl-[acyl-carrier protein] <=> trans-Dodec-2-enoyl-[acp] + H2O (R04965, EC 4.2.1.59). Catalysed by 3-hydroxyacyl-[acyl-carrier-protein] dehydratase: BK010_03815.
Step 20: trans-Dodec-2-enoyl-[acp] <=> Dodecanoyl-[acyl-carrier protein]. Dodecanoyl-[acyl-carrier protein] + NAD+ <=> trans-Dodec-2-enoyl-[acp] + NADH + H+ (R04724, EC 1.3.1.9). Catalysed by enoyl-[acyl-carrier protein] reductase / trans-2-enoyl-CoA reductase (NAD+): BK010_04285; enoyl-[acyl-carrier protein] reductase II: BK010_03795.
Step 21: Dodecanoyl-[acyl-carrier protein] + Malonyl-[acyl-carrier protein] <=> 3-Oxotetradecanoyl-[acp]. Dodecanoyl-[acyl-carrier protein] + Malonyl-[acyl-carrier protein] <=> 3-Oxotetradecanoyl-[acp] + CO2 + Acyl-carrier protein (R04726, EC 2.3.1.179). Catalysed by 3-oxoacyl-[acyl-carrier-protein] synthase II: BK010_03810.
Step 22: 3-Oxotetradecanoyl-[acp] <=> (3R)-3-Hydroxytetradecanoyl-[acyl-carrier protein]. (3R)-3-Hydroxytetradecanoyl-[acyl-carrier protein] + NADP+ <=> 3-Oxotetradecanoyl-[acp] + NADPH + H+ (R04566, EC 1.1.1.100). Catalysed by 3-oxoacyl-[acyl-carrier protein] reductase: BK010_03805, BK010_05280.
Step 23: (3R)-3-Hydroxytetradecanoyl-[acyl-carrier protein] <=> trans-Tetradec-2-enoyl-[acp]. (3R)-3-Hydroxytetradecanoyl-[acyl-carrier protein] <=> trans-Tetradec-2-enoyl-[acp] + H2O (R04568, EC 4.2.1.59). Catalysed by 3-hydroxyacyl-[acyl-carrier-protein] dehydratase: BK010_03815.
Step 24: trans-Tetradec-2-enoyl-[acp] <=> Tetradecanoyl-[acp]. Tetradecanoyl-[acp] + NAD+ <=> trans-Tetradec-2-enoyl-[acp] + NADH + H+ (R04966, EC 1.3.1.9). Catalysed by enoyl-[acyl-carrier protein] reductase / trans-2-enoyl-CoA reductase (NAD+): BK010_04285; enoyl-[acyl-carrier protein] reductase II: BK010_03795.
Step 25: Tetradecanoyl-[acp] + Malonyl-[acyl-carrier protein] <=> 3-Oxohexadecanoyl-[acp]. Tetradecanoyl-[acp] + Malonyl-[acyl-carrier protein] <=> 3-Oxohexadecanoyl-[acp] + CO2 + Acyl-carrier protein (R04968, EC 2.3.1.179). Catalysed by 3-oxoacyl-[acyl-carrier-protein] synthase II: BK010_03810.
Step 26: 3-Oxohexadecanoyl-[acp] <=> (3R)-3-Hydroxypalmitoyl-[acyl-carrier protein]. (3R)-3-Hydroxypalmitoyl-[acyl-carrier protein] + NADP+ <=> 3-Oxohexadecanoyl-[acp] + NADPH + H+ (R04543, EC 1.1.1.100). Catalysed by 3-oxoacyl-[acyl-carrier protein] reductase: BK010_03805, BK010_05280.
Step 27: (3R)-3-Hydroxypalmitoyl-[acyl-carrier protein] <=> trans-Hexadec-2-enoyl-[acp]. (3R)-3-Hydroxypalmitoyl-[acyl-carrier protein] <=> trans-Hexadec-2-enoyl-[acp] + H2O (R04544, EC 4.2.1.59). Catalysed by 3-hydroxyacyl-[acyl-carrier-protein] dehydratase: BK010_03815.
Step 28: trans-Hexadec-2-enoyl-[acp] <=> Hexadecanoyl-[acp]. Hexadecanoyl-[acp] + NAD+ <=> trans-Hexadec-2-enoyl-[acp] + NADH + H+ (R04969, EC 1.3.1.9). Catalysed by enoyl-[acyl-carrier protein] reductase / trans-2-enoyl-CoA reductase (NAD+): BK010_04285; enoyl-[acyl-carrier protein] reductase II: BK010_03795.

## Glycolysis (Embden-Meyerhof pathway), glucose => pyruvate (module M00001, complete in this genome)
Step 1: alpha-D-Glucose <=> alpha-D-Glucose 6-phosphate. ATP + alpha-D-Glucose <=> ADP + alpha-D-Glucose 6-phosphate (R01786, EC 2.7.1.2). Catalysed by glucokinase: BK010_01185.
Step 2: alpha-D-Glucose 6-phosphate <=> D-Fructose 6-phosphate (R13199, EC 5.3.1.9). Catalysed by glucose-6-phosphate isomerase: BK010_00210.
Step 3: D-Fructose 6-phosphate <=> D-Fructose 1,6-bisphosphate. ATP + D-Fructose 6-phosphate <=> ADP + D-Fructose 1,6-bisphosphate (R00756, EC 2.7.1.11). Catalysed by 6-phosphofructokinase 1: BK010_02155; ATP-dependent phosphofructokinase / diphosphate-dependent phosphofructokinase: BK010_02150.
Step 4: D-Fructose 1,6-bisphosphate <=> Glycerone phosphate + D-Glyceraldehyde 3-phosphate (R01068, EC 4.1.2.13). Catalysed by fructose-bisphosphate aldolase, class II: BK010_10180.
Step 5: Glycerone phosphate <=> D-Glyceraldehyde 3-phosphate. D-Glyceraldehyde 3-phosphate <=> Glycerone phosphate (R01015, EC 5.3.1.1). Catalysed by triosephosphate isomerase (TIM): BK010_08050, BK010_08560.
Step 6: D-Glyceraldehyde 3-phosphate <=> 3-Phospho-D-glyceroyl phosphate. D-Glyceraldehyde 3-phosphate + Orthophosphate + NAD+ <=> 3-Phospho-D-glyceroyl phosphate + NADH + H+ (R01061, EC 1.2.1.12). Catalysed by glyceraldehyde 3-phosphate dehydrogenase (phosphorylating): BK010_07930.
Step 7: 3-Phospho-D-glyceroyl phosphate <=> 3-Phospho-D-glycerate. ATP + 3-Phospho-D-glycerate <=> ADP + 3-Phospho-D-glyceroyl phosphate (R01512, EC 2.7.2.3). Catalysed by phosphoglycerate kinase: BK010_08065, BK010_08575.
Step 8: 3-Phospho-D-glycerate <=> 2-Phospho-D-glycerate. 2-Phospho-D-glycerate <=> 3-Phospho-D-glycerate (R01518, EC 5.4.2.12). Catalysed by 2,3-bisphosphoglycerate-independent phosphoglycerate mutase: BK010_02705.
Step 9: 2-Phospho-D-glycerate <=> Phosphoenolpyruvate. 2-Phospho-D-glycerate <=> Phosphoenolpyruvate + H2O (R00658, EC 4.2.1.11). Catalysed by enolase 1/2/3: BK010_02720.
Step 10: Phosphoenolpyruvate <=> Pyruvate. ATP + Pyruvate <=> ADP + Phosphoenolpyruvate (R00200, EC 2.7.1.40). Catalysed by pyruvate kinase: BK010_10340.

## C1-unit interconversion, prokaryotes (module M00140, complete in this genome)
Step 1: Tetrahydrofolate <=> 5,10-Methylenetetrahydrofolate. 5,10-Methylenetetrahydrofolate + Glycine + H2O <=> Tetrahydrofolate + L-Serine (R00945, EC 2.1.2.1). Catalysed by glycine hydroxymethyltransferase: glyA (BK010_00980).
Step 2: 5,10-Methylenetetrahydrofolate <=> 5,10-Methenyltetrahydrofolate. 5,10-Methylenetetrahydrofolate + NADP+ <=> 5,10-Methenyltetrahydrofolate + NADPH (R01220, EC 1.5.1.5). Catalysed by methylenetetrahydrofolate dehydrogenase (NADP+) / methenyltetrahydrofolate cyclohydrolase: BK010_00965.
Step 3: 5,10-Methenyltetrahydrofolate <=> 10-Formyltetrahydrofolate. 5,10-Methenyltetrahydrofolate + H2O <=> 10-Formyltetrahydrofolate + H+ (R01655, EC 3.5.4.9). Catalysed by methylenetetrahydrofolate dehydrogenase (NADP+) / methenyltetrahydrofolate cyclohydrolase: BK010_00965.
Step 4: 10-Formyltetrahydrofolate <=> Tetrahydrofolate. Tetrahydrofolate + Formate + ATP <=> ADP + Orthophosphate + 10-Formyltetrahydrofolate (R00943, EC 6.3.4.3). Catalysed by formate--tetrahydrofolate ligase: BK010_00960.

## Histidine degradation, histidine => N-formiminoglutamate => glutamate (module M00045, complete in this genome)
Step 1: L-Histidine <=> Urocanate. L-Histidine <=> Urocanate + Ammonia (R01168, EC 4.3.1.3). Catalysed by histidine ammonia-lyase: BK010_00805.
Step 2: Urocanate <=> 4-Imidazolone-5-propanoate. 4-Imidazolone-5-propanoate <=> Urocanate + H2O (R02914, EC 4.2.1.49). Catalysed by urocanate hydratase: BK010_00800.
Step 3: 4-Imidazolone-5-propanoate <=> N-Formimino-L-glutamate. 4-Imidazolone-5-propanoate + H2O <=> N-Formimino-L-glutamate (R02288, EC 3.5.2.7). Catalysed by imidazolonepropionase: BK010_00790.
Step 4: N-Formimino-L-glutamate <=> N-Formyl-L-glutamate. Reaction R02286. No gene is listed for this step.
Step 5: N-Formyl-L-glutamate <=> L-Glutamate. Reaction R00525. No gene is listed for this step.
  Alternative to steps 4-5: N-Formimino-L-glutamate <=> L-Glutamate. 5-Formiminotetrahydrofolate + L-Glutamate <=> Tetrahydrofolate + N-Formimino-L-glutamate (R02287, EC 2.1.2.5). Catalysed by glutamate formiminotransferase / 5-formyltetrahydrofolate cyclo-ligase: BK010_00795.

## Glycine cleavage system (module M00621, complete in this genome)
Step 1: Glycine + Lipoylprotein <=> [Protein]-S8-aminomethyldihydrolipoyllysine + CO2 (R03425, EC 1.4.4.2). Catalysed by glycine cleavage system P protein (glycine dehydrogenase) subunit 1: BK010_02670; glycine cleavage system P protein (glycine dehydrogenase) subunit 2: BK010_02665.
Step 2: [Protein]-S8-aminomethyldihydrolipoyllysine + Tetrahydrofolate <=> Dihydrolipoylprotein + 5,10-Methylenetetrahydrofolate + Ammonia (R04125, EC 2.1.2.10). Catalysed by glycine cleavage system T protein (aminomethyltransferase): BK010_02680.
Step 3: Dihydrolipoylprotein <=> Lipoylprotein. Dihydrolipoylprotein + NAD+ <=> Lipoylprotein + NADH + H+ (R03815, EC 1.8.1.4). Catalysed by dihydrolipoyl dehydrogenase: BK010_09825.
Step 4: From the substrate of step 2: Glycine + Tetrahydrofolate <=> Ammonia + 5,10-Methylenetetrahydrofolate. Glycine + Tetrahydrofolate + NAD+ <=> 5,10-Methylenetetrahydrofolate + Ammonia + CO2 + NADH + H+ (R01221, EC 1.4.1.27). Catalysed by glycine cleavage system P protein (glycine dehydrogenase) subunit 1: BK010_02670; glycine cleavage system P protein (glycine dehydrogenase) subunit 2: BK010_02665; dihydrolipoyl dehydrogenase: BK010_09825; glycine cleavage system T protein (aminomethyltransferase): BK010_02680; glycine cleavage system H protein: BK010_02675.

## Galactose degradation, Leloir pathway, galactose => alpha-D-glucose-1P (module M00632, complete in this genome)
Step 1: D-Galactose <=> alpha-D-Galactose (R10619, EC 5.1.3.3). Catalysed by aldose 1-epimerase: BK010_06305.
Step 2: alpha-D-Galactose <=> alpha-D-Galactose 1-phosphate. ATP + alpha-D-Galactose <=> ADP + alpha-D-Galactose 1-phosphate (R01092, EC 2.7.1.6). Catalysed by galactokinase: BK010_08315, BK010_08825.
Step 3: alpha-D-Galactose 1-phosphate + UDP-glucose <=> UDP-alpha-D-galactose + D-Glucose 1-phosphate. UDP-glucose + alpha-D-Galactose 1-phosphate <=> D-Glucose 1-phosphate + UDP-alpha-D-galactose (R00955, EC 2.7.7.12). Catalysed by UDPglucose--hexose-1-phosphate uridylyltransferase: BK010_08320, BK010_08830.
Step 4: UDP-alpha-D-galactose <=> UDP-glucose. UDP-glucose <=> UDP-alpha-D-galactose (R00291, EC 5.1.3.2). Catalysed by UDP-glucose 4-epimerase: BK010_05020.

## Fatty acid biosynthesis, initiation (module M00082, complete in this genome)
Step 1: Acetyl-CoA <=> Malonyl-CoA. ATP + Acetyl-CoA + HCO3- <=> ADP + Orthophosphate + Malonyl-CoA (R00742, EC 6.4.1.2). Catalysed by acetyl-CoA carboxylase, biotin carboxylase subunit: BK010_03775; acetyl-CoA carboxylase carboxyl transferase subunit alpha: BK010_03785; acetyl-CoA carboxylase carboxyl transferase subunit beta: BK010_03780; acetyl-CoA carboxylase biotin carboxyl carrier protein: BK010_03770.
Step 2: Malonyl-CoA <=> Malonyl-[acyl-carrier protein]. Malonyl-CoA + Acyl-carrier protein <=> CoA + Malonyl-[acyl-carrier protein] (R01626, EC 2.3.1.39). Catalysed by [acyl-carrier-protein] S-malonyltransferase: BK010_03800.
Step 3: From the substrate of step 1: Acetyl-CoA <=> Acetyl-[acyl-carrier protein]. Reaction R01624. No gene is listed for this step.
Step 4: Acetyl-[acyl-carrier protein] + Malonyl-[acyl-carrier protein] <=> Acetoacetyl-[acp]. Reaction R04355 (BK010_03810), as in step 1 of module M00083.
  Alternative to steps 3-4: Acetyl-CoA + Malonyl-[acyl-carrier protein] <=> Acetoacetyl-[acp]. Acetyl-CoA + Malonyl-[acyl-carrier protein] <=> Acetoacetyl-[acp] + CoA + CO2 (R10707, EC 2.3.1.180). Catalysed by 3-oxoacyl-[acyl-carrier-protein] synthase III: BK010_03790, BK010_05285.

## Pyruvate oxidation, pyruvate => acetyl-CoA (module M00307, complete in this genome)
Step 1: Pyruvate + Thiamin diphosphate => 2-(alpha-Hydroxyethyl)thiamine diphosphate. Pyruvate + Thiamin diphosphate <=> 2-(alpha-Hydroxyethyl)thiamine diphosphate + CO2 (R00014, EC 1.2.4.1). Catalysed by pyruvate dehydrogenase E1 component subunit alpha: BK010_09840; pyruvate dehydrogenase E1 component subunit beta: BK010_09835.
Step 2: 2-(alpha-Hydroxyethyl)thiamine diphosphate + Enzyme N6-(lipoyl)lysine <=> [Dihydrolipoyllysine-residue acetyltransferase] S-acetyldihydrolipoyllysine + Thiamin diphosphate (R03270, EC 1.2.4.1). Catalysed by pyruvate dehydrogenase E1 component subunit alpha: BK010_09840; pyruvate dehydrogenase E1 component subunit beta: BK010_09835.
Step 3: [Dihydrolipoyllysine-residue acetyltransferase] S-acetyldihydrolipoyllysine => Acetyl-CoA + Enzyme N6-(dihydrolipoyl)lysine. Acetyl-CoA + Enzyme N6-(dihydrolipoyl)lysine <=> CoA + [Dihydrolipoyllysine-residue acetyltransferase] S-acetyldihydrolipoyllysine (R02569, EC 2.3.1.12). Catalysed by pyruvate dehydrogenase E2 component (dihydrolipoyllysine-residue acetyltransferase): BK010_09830.
  Alternative to steps 1-3: Pyruvate <=> Acetyl-CoA. Pyruvate + CoA + NAD+ <=> Acetyl-CoA + CO2 + NADH + H+ (R00209, EC 1.2.1.104). Catalysed by pyruvate dehydrogenase E1 component subunit alpha: BK010_09840; pyruvate dehydrogenase E1 component subunit beta: BK010_09835; dihydrolipoyl dehydrogenase: BK010_09825; pyruvate dehydrogenase E2 component (dihydrolipoyllysine-residue acetyltransferase): BK010_09830. Alternatively: 2 Reduced ferredoxin + Acetyl-CoA + CO2 + 2 H+ <=> 2 Oxidized ferredoxin + Pyruvate + CoA (R01196, EC 1.2.7.1, 1.2.7.11). Catalysed by 2-oxoglutarate/2-oxoacid ferredoxin oxidoreductase subunit alpha: BK010_07095; 2-oxoglutarate/2-oxoacid ferredoxin oxidoreductase subunit beta: BK010_07090; pyruvate-ferredoxin/flavodoxin oxidoreductase: BK010_08165, BK010_08675. Alternatively: Pyruvate + CoA + Oxidized flavodoxin <=> Acetyl-CoA + CO2 + Reduced flavodoxin (R10866, EC 1.2.8.1). Catalysed by pyruvate-ferredoxin/flavodoxin oxidoreductase: BK010_08165, BK010_08675.
Step 4: Enzyme N6-(dihydrolipoyl)lysine <=> Enzyme N6-(lipoyl)lysine. Enzyme N6-(dihydrolipoyl)lysine + NAD+ <=> Enzyme N6-(lipoyl)lysine + NADH + H+ (R07618, EC 1.8.1.4). Catalysed by dihydrolipoyl dehydrogenase: BK010_09825.

## Glycogen biosynthesis, glucose-1P => glycogen/starch (module M00854, complete in this genome)
Step 1: D-Glucose 1-phosphate <=> UDP-glucose. UTP + D-Glucose 1-phosphate <=> Diphosphate + UDP-glucose (R00289, EC 2.7.7.9). Catalysed by UTP--glucose-1-phosphate uridylyltransferase: BK010_00075.
Step 2: UDP-glucose <=> Amylose. Reaction R00292. No gene is listed for this step.
Step 3: From the substrate of step 1: D-Glucose 1-phosphate <=> ADP-glucose. ATP + D-Glucose 1-phosphate <=> Diphosphate + ADP-glucose (R00948, EC 2.7.7.27). Catalysed by glucose-1-phosphate adenylyltransferase: BK010_05875.
Step 4: ADP-glucose <=> Amylose. ADP-glucose + Amylose <=> ADP + Amylose (R02421, EC 2.4.1.21). Catalysed by starch synthase: BK010_04255, BK010_05880.
Step 5: Amylose <=> Starch (R02110, EC 2.4.1.18). Catalysed by 1,4-alpha-glucan branching enzyme: BK010_06920.

## UDP-GlcNAc biosynthesis, prokaryotes, Fru-6P => UDP-GlcNAc (module M00909, complete in this genome)
Step 1: D-Fructose 6-phosphate <=> D-Glucosamine 6-phosphate. L-Glutamine + D-Fructose 6-phosphate <=> L-Glutamate + D-Glucosamine 6-phosphate (R00768, EC 2.6.1.16). Catalysed by glutamine---fructose-6-phosphate transaminase (isomerizing): BK010_04920.
Step 2: D-Glucosamine 6-phosphate <=> alpha-D-Glucosamine 1-phosphate. alpha-D-Glucosamine 1-phosphate <=> D-Glucosamine 6-phosphate (R02060, EC 5.4.2.10). Catalysed by phosphoglucosamine mutase: BK010_04925.
Step 3: alpha-D-Glucosamine 1-phosphate <=> N-Acetyl-alpha-D-glucosamine 1-phosphate. Acetyl-CoA + alpha-D-Glucosamine 1-phosphate <=> CoA + N-Acetyl-alpha-D-glucosamine 1-phosphate (R05332, EC 2.3.1.157). Catalysed by bifunctional UDP-N-acetylglucosamine pyrophosphorylase / glucosamine-1-phosphate N-acetyltransferase: BK010_04930.
Step 4: N-Acetyl-alpha-D-glucosamine 1-phosphate <=> UDP-N-acetyl-alpha-D-glucosamine. UTP + N-Acetyl-alpha-D-glucosamine 1-phosphate <=> Diphosphate + UDP-N-acetyl-alpha-D-glucosamine (R00416, EC 2.7.7.23). Catalysed by bifunctional UDP-N-acetylglucosamine pyrophosphorylase / glucosamine-1-phosphate N-acetyltransferase: BK010_04930.

## Tyrosine biosynthesis, chorismate => HPP => tyrosine (module M00025, complete in this genome)
Step 1: Chorismate <=> Prephenate (R01715, EC 5.4.99.5). Catalysed by chorismate mutase: BK010_02025.
Step 2: Prephenate <=> 3-(4-Hydroxyphenyl)pyruvate. Prephenate + NAD+ <=> 3-(4-Hydroxyphenyl)pyruvate + CO2 + NADH + H+ (R01728, EC 1.3.1.12). Catalysed by prephenate dehydrogenase: BK010_02010.
Step 3: 3-(4-Hydroxyphenyl)pyruvate <=> L-Tyrosine. L-Tyrosine + 2-Oxoglutarate <=> 3-(4-Hydroxyphenyl)pyruvate + L-Glutamate (R00734, EC 2.6.1.57). Catalysed by aromatic-amino-acid transaminase: BK010_00160.

## Cysteine biosynthesis, serine => cysteine (module M00021, complete in this genome)
Step 1: L-Serine <=> O-Acetyl-L-serine. L-Serine + Acetyl-CoA <=> O-Acetyl-L-serine + CoA (R00586, EC 2.3.1.30). Catalysed by serine O-acetyltransferase: BK010_02300.
Step 2: O-Acetyl-L-serine + Hydrogen sulfide <=> L-Cysteine. O-Acetyl-L-serine + Hydrogen sulfide <=> L-Cysteine + Acetate (R00897, EC 2.5.1.47). Catalysed by cysteine synthase: BK010_02295.

## Phosphate acetyltransferase-acetate kinase pathway, acetyl-CoA => acetate (module M00579, complete in this genome)
Step 1: Acetyl-CoA <=> Acetyl phosphate. Acetyl-CoA + Orthophosphate <=> CoA + Acetyl phosphate (R00230, EC 2.3.1.8). Catalysed by putative phosphotransacetylase: BK010_00100.
Step 2: Acetyl phosphate <=> Acetate. ATP + Acetate <=> ADP + Acetyl phosphate (R00315, EC 2.7.2.1). Catalysed by acetate kinase: BK010_04330.

## Glycogen degradation, glycogen => glucose-6P (module M00855, complete in this genome)
Step 1: Starch <=> D-Glucose 1-phosphate. Starch + Orthophosphate <=> Amylose + D-Glucose 1-phosphate (R02111, EC 2.4.1.1). Catalysed by glycogen phosphorylase: BK010_06935; 4-alpha-glucanotransferase: BK010_06900; pullulanase: BK010_06925, BK010_06960.
Step 2: D-Glucose 1-phosphate <=> D-Glucose 6-phosphate (R08639, EC 5.4.2.2). Catalysed by phosphoglucomutase: BK010_05135.

## UDP-GlcA/GalA biosynthesis, UDP-Glc => UDP-GlcA => UDP-GalA (module M00999, complete in this genome)
Step 1: UDP-glucose <=> UDP-glucuronate. UDP-glucose + H2O + 2 NAD+ <=> UDP-glucuronate + 2 NADH + 2 H+ (R00286, EC 1.1.1.22). Catalysed by UDPglucose 6-dehydrogenase: BK010_04785.
Step 2: UDP-glucuronate <=> UDP-D-galacturonate (R01385, EC 5.1.3.6). Catalysed by UDP-glucuronate 4-epimerase: BK010_04790.

## Pentose phosphate pathway (Pentose phosphate cycle) (module M00004, partly present)
Step 1: beta-D-Glucose 6-phosphate <=> D-Glucono-1,5-lactone 6-phosphate. beta-D-Glucose 6-phosphate + NADP+ <=> D-Glucono-1,5-lactone 6-phosphate + NADPH + H+ (R02736, EC 1.1.1.363, 1.1.1.49). Catalysed by glucose-6-phosphate 1-dehydrogenase: BK010_03750. Alternatively: beta-D-Glucose 6-phosphate + NAD+ <=> D-Glucono-1,5-lactone 6-phosphate + NADH + H+ (R10907, EC 1.1.1.363). Catalysed by glucose-6-phosphate 1-dehydrogenase: BK010_03750.
Step 2: D-Glucono-1,5-lactone 6-phosphate <=> 6-Phospho-D-gluconate. Reaction R02035. No gene is listed for this step.
Step 3: 6-Phospho-D-gluconate <=> D-Ribulose 5-phosphate. 6-Phospho-D-gluconate + NADP+ <=> D-Ribulose 5-phosphate + CO2 + NADPH + H+ (R01528, EC 1.1.1.44). Catalysed by 6-phosphogluconate dehydrogenase: BK010_03745, BK010_08420, BK010_08930. Alternatively: 6-Phospho-D-gluconate + NAD+ <=> D-Ribulose 5-phosphate + CO2 + NADH + H+ (R10221, EC 1.1.1.343). Catalysed by 6-phosphogluconate dehydrogenase: BK010_03745, BK010_08420, BK010_08930.
Step 4: D-Ribulose 5-phosphate <=> D-Xylulose 5-phosphate (R01529, EC 5.1.3.1). Catalysed by ribulose-phosphate 3-epimerase: BK010_06805.
Step 5: From the product of step 3: D-Ribulose 5-phosphate <=> D-Ribose 5-phosphate. D-Ribose 5-phosphate <=> D-Ribulose 5-phosphate (R01056, EC 5.3.1.6). Catalysed by ribose 5-phosphate isomerase B: BK010_01785, BK010_09600.
Step 6: D-Ribose 5-phosphate + D-Xylulose 5-phosphate <=> Sedoheptulose 7-phosphate + D-Glyceraldehyde 3-phosphate. Sedoheptulose 7-phosphate + D-Glyceraldehyde 3-phosphate <=> D-Ribose 5-phosphate + D-Xylulose 5-phosphate (R01641, EC 2.2.1.1). Catalysed by transketolase: BK010_01065, BK010_09605, BK010_09610.
Step 7: Sedoheptulose 7-phosphate + D-Glyceraldehyde 3-phosphate <=> D-Erythrose 4-phosphate + D-Fructose 6-phosphate. Reaction R08575. No gene is listed for this step.
Step 8: D-Erythrose 4-phosphate + D-Xylulose 5-phosphate <=> D-Fructose 6-phosphate + D-Glyceraldehyde 3-phosphate. D-Fructose 6-phosphate + D-Glyceraldehyde 3-phosphate <=> D-Erythrose 4-phosphate + D-Xylulose 5-phosphate (R01067, EC 2.2.1.1). Catalysed by transketolase: BK010_01065, BK010_09605, BK010_09610.
Step 9: D-Fructose 6-phosphate <=> alpha-D-Glucose 6-phosphate. Reaction R13199 (BK010_00210), as in step 2 of module M00001.
Step 10: alpha-D-Glucose 6-phosphate <=> beta-D-Glucose 6-phosphate (R02739, EC 5.3.1.9). Catalysed by glucose-6-phosphate isomerase: BK010_00210.

## Gluconeogenesis, oxaloacetate => fructose-6P (module M00003, partly present)
Step 1: Oxaloacetate <=> Phosphoenolpyruvate. GTP + Oxaloacetate <=> GDP + Phosphoenolpyruvate + CO2 (R00431, EC 4.1.1.32). Catalysed by phosphoenolpyruvate carboxykinase (GTP): BK010_04020. Alternatively: ITP + Oxaloacetate <=> IDP + Phosphoenolpyruvate + CO2 (R00726, EC 4.1.1.32). Catalysed by phosphoenolpyruvate carboxykinase (GTP): BK010_04020.
Step 2: Phosphoenolpyruvate <=> 2-Phospho-D-glycerate. Reaction R00658 (BK010_02720), as in step 9 of module M00001.
Step 3: 2-Phospho-D-glycerate <=> 3-Phospho-D-glycerate. Reaction R01518 (BK010_02705), as in step 8 of module M00001.
Step 4: 3-Phospho-D-glycerate <=> 3-Phospho-D-glyceroyl phosphate. Reaction R01512 (BK010_08065, BK010_08575), as in step 7 of module M00001.
Step 5: 3-Phospho-D-glyceroyl phosphate <=> D-Glyceraldehyde 3-phosphate. Reaction R01061 (BK010_07930), as in step 6 of module M00001.
Step 6: D-Glyceraldehyde 3-phosphate <=> Glycerone phosphate. Reaction R01015 (BK010_08050, BK010_08560), as in step 5 of module M00001.
Step 7: Glycerone phosphate + D-Glyceraldehyde 3-phosphate <=> D-Fructose 1,6-bisphosphate. Reaction R01068 (BK010_10180), as in step 4 of module M00001.
Step 8: D-Fructose 1,6-bisphosphate <=> D-Fructose 6-phosphate. Reaction R00762. No gene is listed for this step.

## C5 isoprenoid biosynthesis, non-mevalonate pathway (module M00096, partly present)
Step 1: D-Glyceraldehyde 3-phosphate + Pyruvate <=> 1-Deoxy-D-xylulose 5-phosphate. Pyruvate + D-Glyceraldehyde 3-phosphate <=> 1-Deoxy-D-xylulose 5-phosphate + CO2 (R05636, EC 2.2.1.7). Catalysed by 1-deoxy-D-xylulose-5-phosphate synthase: BK010_04205.
Step 2: 1-Deoxy-D-xylulose 5-phosphate <=> 2-C-Methyl-D-erythritol 4-phosphate. 2-C-Methyl-D-erythritol 4-phosphate + NADP+ <=> 1-Deoxy-D-xylulose 5-phosphate + NADPH + H+ (R05688, EC 1.1.1.267). Catalysed by 1-deoxy-D-xylulose-5-phosphate reductoisomerase: BK010_07835.
Step 3: 2-C-Methyl-D-erythritol 4-phosphate <=> 4-(Cytidine 5'-diphospho)-2-C-methyl-D-erythritol. 2-C-Methyl-D-erythritol 4-phosphate + CTP <=> 4-(Cytidine 5'-diphospho)-2-C-methyl-D-erythritol + Diphosphate (R05633, EC 2.7.7.60). Catalysed by 2-C-methyl-D-erythritol 4-phosphate cytidylyltransferase / 2-C-methyl-D-erythritol 2,4-cyclodiphosphate synthase: BK010_00180.
Step 4: 4-(Cytidine 5'-diphospho)-2-C-methyl-D-erythritol <=> 2-Phospho-4-(cytidine 5'-diphospho)-2-C-methyl-D-erythritol. 4-(Cytidine 5'-diphospho)-2-C-methyl-D-erythritol + ATP <=> 2-Phospho-4-(cytidine 5'-diphospho)-2-C-methyl-D-erythritol + ADP (R05634, EC 2.7.1.148). Catalysed by 4-diphosphocytidyl-2-C-methyl-D-erythritol kinase: BK010_00120.
Step 5: 2-Phospho-4-(cytidine 5'-diphospho)-2-C-methyl-D-erythritol <=> 2-C-Methyl-D-erythritol 2,4-cyclodiphosphate. 2-Phospho-4-(cytidine 5'-diphospho)-2-C-methyl-D-erythritol <=> 2-C-Methyl-D-erythritol 2,4-cyclodiphosphate + CMP (R05637, EC 4.6.1.12). Catalysed by 2-C-methyl-D-erythritol 4-phosphate cytidylyltransferase / 2-C-methyl-D-erythritol 2,4-cyclodiphosphate synthase: BK010_00180.
Step 6: 2-C-Methyl-D-erythritol 2,4-cyclodiphosphate <=> 1-Hydroxy-2-methyl-2-butenyl 4-diphosphate. 2-C-Methyl-D-erythritol 2,4-cyclodiphosphate + 2 Reduced ferredoxin <=> 1-Hydroxy-2-methyl-2-butenyl 4-diphosphate + H2O + 2 Oxidized ferredoxin (R08689, EC 1.17.7.1). Catalysed by (E)-4-hydroxy-3-methylbut-2-enyl-diphosphate synthase: BK010_05760. Alternatively: 1-Hydroxy-2-methyl-2-butenyl 4-diphosphate + H2O + Oxidized flavodoxin <=> 2-C-Methyl-D-erythritol 2,4-cyclodiphosphate + Reduced flavodoxin (R10859, EC 1.17.7.3). Catalysed by (E)-4-hydroxy-3-methylbut-2-enyl-diphosphate synthase: BK010_05760.
Step 7: 1-Hydroxy-2-methyl-2-butenyl 4-diphosphate <=> Isopentenyl diphosphate. 1-Hydroxy-2-methyl-2-butenyl 4-diphosphate + 2 Reduced ferredoxin + 2 H+ <=> Isopentenyl diphosphate + 2 Oxidized ferredoxin + H2O (R05884, EC 1.17.7.4). Catalysed by 4-hydroxy-3-methylbut-2-en-1-yl diphosphate reductase: BK010_04225.
Step 8: Isopentenyl diphosphate <=> Dimethylallyl diphosphate. Reaction R01123. No gene is listed for this step.
